One subsystem of SRR9275404.asm1 (Gibbons-Lab/2021_microbiome_course_data), a genome-scale metabolic model of an organism or community that the file does not name: 45 reactions and 16 genes.
The model file names no subsystems; reactions are grouped by the subsystem or pathway that their identifiers have in BiGG, VMH, KEGG or MetaCyc, so a group may be only a fragment of its pathway.

- AMP + Inorganic triphosphate <=> ADP + Diphosphate in the cytosol. Adenylate kinase (Inorganic triphosphate) (EC 2.7.4.3), encoded by k141_57_66. MetaNetX MNXR95451.
- AMP + Inorganic triphosphate <=> ADP + Diphosphate in the cytosol. Adenylate kinase (Inorganic triphosphate), encoded by k141_57_66.
- 5-amino-1-(5-phospho-D-ribosyl)imidazole + ATP + Bicarbonate => 5-amino-1-(5-phospho-D-ribosyl)imidazole-4-carboxylate + ADP + H+ + Phosphate in the cytosol. NCAIR synthetase and NCAIR mutase, encoded by k141_42_15.
- L-Aspartate + Carbamoyl phosphate => N-Carbamoyl-L-aspartate + H+ + Phosphate in the cytosol. Aspartate carbamoyltransferase, encoded by k141_15_109.
- ATP + Pyridoxamine => ADP + Pyridoxamine 5'-phosphate + H+ in the cytosol. ATP pyridoxal 5'-phosphotransferase, encoded by k141_99_152.
- Cytidine + DTTP <=> CMP + DTDP + H+ in the cytosol. DTTP cytidine 5'-phosphotransferase, encoded by k141_98_18.
- CMP + H2O + H+ => Ammonium + UMP in the cytosol. CMP deaminase (EC 3.5.4.12), encoded by k141_137_106 or k141_72_246. MetaNetX MNXR96803.
- ATP + Ammonium + UTP => ADP + CTP + 2 H+ + Phosphate in the cytosol. CTP synthase  NH3 (EC 6.3.4.2), encoded by k141_85_22. Rhea 16597, 16598; KEGG R00571; MetaNetX MNXR96944.
- ATP + Cytidine => ADP + CMP + H+ in the cytosol. Cytidine kinase (ATP), encoded by k141_98_18.
- Cytidine + GTP => CMP + GDP + H+ in the cytosol. Cytidine kinase (GTP), encoded by k141_98_18.
- Cytidine + DGTP <=> CMP + DGDP + H+ in the cytosol. Cytidylate kinase (dCMP,dGTP), encoded by k141_98_18.
- Cytidine + DATP => CMP + DADP + H+ in the cytosol. DATP cytidine 5'-phosphotransferase, encoded by k141_98_18.
- DATP + Uridine => DADP + UMP + H+ in the cytosol. DATP uridine 5'-phosphotransferase, encoded by k141_98_18.
- Cytidine + DCTP => CMP + DCDP + H+ in the cytosol. DCTP cytidine 5'-phosphotransferase, encoded by k141_98_18.
- DGTP + Uridine => DGDP + UMP + H+ in the cytosol. DGTP uridine 5'-phosphotransferase, encoded by k141_98_18.
- (S)-Dihydroorotate + NAD+ => H+ + NADH + Orotate in the cytosol. Dihydoorotic acid dehydrogenase NAD, encoded by k141_15_78 and k141_15_79.
- DTTP + Uridine => DTDP + UMP + H+ in the cytosol. DTTP uridine 5'-phosphotransferase, encoded by k141_98_18.
- Cytidine + DUTP => CMP + DUDP + H+ in the cytosol. DUTP cytidine 5'-phosphotransferase, encoded by k141_98_18.
- DUTP + Uridine => DUDP + UMP + H+ in the cytosol. DUTP uridine 5'-phosphotransferase, encoded by k141_98_18.
- ATP + L-Glutamate + TRNA (Glu) => AMP + L-Glutamyl-tRNA(Glu) + Diphosphate in the cytosol. Glutamyl-tRNA synthetase, encoded by k141_100_11.
- 5-Methylcytosine + H2O + H+ => Ammonium + Thymine in the cytosol. 5-Methylcytosine aminohydrolase (EC 3.5.4.1), encoded by k141_72_200. Rhea 30759, 30760; KEGG R01411; MetaNetX MNXR101425.
- DITP(4-) + H2O => DIMP C10H12N4O7P + Diphosphate + H+ in the cytosol. Nucleoside triphosphate pyrophosphorylase (ditp), encoded by k141_19_27.
- H2O + XTP => Diphosphate + Xanthosine 5'-phosphate + H+ in the cytosol. Nucleoside triphosphate pyrophosphorylase (xtp), encoded by k141_19_27.
- DGTP + H2O => DGMP + Diphosphate + H+ in the cytosol. Nucleoside triphosphate pyrophosphorylase (dgtp), encoded by k141_19_27.
- GTP + H2O => GMP + Diphosphate + H+ in the cytosol. Nucleoside triphosphate pyrophosphorylase (gtp), encoded by k141_19_27.
- H2O + UTP => Diphosphate + UMP + H+ in the cytosol. Nucleoside triphosphate pyrophosphorylase (utp), encoded by k141_19_27.
- H2O + ITP => IMP + Diphosphate + H+ in the cytosol. Nucleoside triphosphate pyrophosphorylase (itp), encoded by k141_19_27.
- Adenosine + Phosphate <=> Adenine + Alpha-D-Ribose 1-phosphate in the cytosol. Purine-nucleoside phosphorylase (Adenosine), encoded by k141_14_24.
- Deoxyadenosine + Phosphate <=> 2-Deoxy-D-ribose 1-phosphate + Adenine in the cytosol. Purine-nucleoside phosphorylase (Deoxyadenosine), encoded by k141_14_24.
- Deoxyuridine + Phosphate <=> 2-Deoxy-D-ribose 1-phosphate + Uracil in the cytosol. Deoxyuridine phosphorylase, encoded by k141_14_24.
- Deoxyguanosine + Phosphate <=> 2-Deoxy-D-ribose 1-phosphate + Guanine in the cytosol. Purine-nucleoside phosphorylase (Deoxyguanosine), encoded by k141_14_24.
- Deoxyinosine + Phosphate <=> 2-Deoxy-D-ribose 1-phosphate + Hypoxanthine in the cytosol. Purine-nucleoside phosphorylase (Deoxyinosine), encoded by k141_14_24.
- Inosine + Phosphate <=> Hypoxanthine + Alpha-D-Ribose 1-phosphate in the cytosol. Purine-nucleoside phosphorylase (Inosine), encoded by k141_14_24.
- Phosphate + Xanthosine <=> Alpha-D-Ribose 1-phosphate + Xanthine in the cytosol. Purine-nucleoside phosphorylase (Xanthosine), encoded by k141_14_24.
- Guanosine + Phosphate => Guanine + Alpha-D-Ribose 1-phosphate in the cytosol. Purine-nucleoside phosphorylase (Guanosine), encoded by k141_14_24.
- ATP + Thymidine => ADP + DTMP + H+ in the cytosol. Thymidine kinase (ATP:thymidine), encoded by k141_72_159.
- Cytidine + UTP => CMP + UDP + H+ in the cytosol. UTP cytidine 5'-phosphotransferase, encoded by k141_98_18.
- DCTP + Uridine => DCDP + UMP + H+ in the cytosol. DCTP uridine 5'-phosphotransferase, encoded by k141_98_18.
- Uridine + UTP => UDP + UMP + H+ in the cytosol. UTP uridine 5'-phosphotransferase, encoded by k141_98_18.
- ATP + Uridine => ADP + UMP + H+ in the cytosol. Uridine kinase (ATP:Uridine), encoded by k141_98_18.
- GTP + Uridine => GDP + UMP + H+ in the cytosol. Uridine kinase (GTP:Uridine), encoded by k141_98_18.
- ITP + Uridine => IDP + UMP + H+ in the cytosol. Uridine kinase (ITP:Uridine), encoded by k141_98_18.
- Cytidine + ITP => CMP + IDP + H+ in the cytosol. ITP cytidine 5'-phosphotransferase, encoded by k141_72_254.
- ATP + Deoxyuridine => ADP + DUMP + H+ in the cytosol. Deoxyuridine kinase (ATP:Deoxyuridine), encoded by k141_72_159.
- DUMP + H2O => Deoxyuridine + Phosphate in the cytosol. 5'-nucleotidase (dUMP), encoded by k141_72_159.

Subsystem: Nucleotide Metabolism